Reactions with no subsystem in Streptococcus pneumoniae R6 (part 1 of 3)
Subsystem of Streptococcus_pneumoniae_R6_SEED_model (yw595/SEED), a genome-scale metabolic model of Streptococcus pneumoniae R6. It holds 481 reactions and 222 genes.

- fe3 [extracellular] => fe3 [cytosol]. FE3t4, encoded by peg.1178.
- O2 + 4 H+ + 4 Fe2+ <=> 2 H2O + 4 fe3 in the cytosol. Fe(II):oxygen oxidoreductase (EC 1.16.3.1), encoded by peg.1429.
- 35.2379 H2O + 40.0531 ATP + 0.0136388 NAD + 0.0136388 NADP + 0.0136388 CoA + 0.0136388 FAD + 0.0136388 Pyridoxal phosphate + 0.0136388 S-Adenosyl-L-methionine + 0.303346 L-Glutamate + 0.0136388 Mn2+ + 0.475734 Glycine + 0.0136388 Zn2+ + 0.310965 L-Alanine + 0.0655116 GTP + 0.376206 L-Lysine + 0.172388 L-Aspartate + 0.0136388 GSH + 0.0136388 Sulfate + 0.224771 L-Arginine + 0.0403616 CTP + 0.303346 L-Glutamine + 0.251915 L-Serine + 0.0136388 TPP + 0.0136388 Cu2+ + 0.13191 L-Methionine + 0.0436068 UTP + 0.0136388 Ca2+ + 0.0633359 L-Tryptophan + 0.20477 L-Phenylalanine + 0.129053 L-Tyrosine + 0.0661932 L-Cysteine + 0.0136388 Tetrahydrofolate + 0.0136388 Cl- + 0.403826 L-Leucine + 0.0118795 dATP + 0.0136388 Putrescine + 0.095242 L-Histidine + 0.18715 L-Proline + 0.172388 L-Asparagine + 0.0136388 Co2+ + 0.357634 L-Valine + 0.217152 L-Threonine + 0.0136388 10-Formyltetrahydrofolate + 0.0136388 K+ + 0.0136388 Riboflavin + 0.00782642 dGTP + 0.0136388 Mg_Mg + 0.0136388 Spermidine + 0.314298 L-Isoleucine + 0.0136388 5-Methyltetrahydrofolate + 0.00782642 dCTP + 0.0118795 TTP + 0.00185936 Bactoprenyl diphosphate + 0.0136388 Fe2+ + 0.0136388 fe3 + 0.00185936 tcam + 0.0136388 ACP + 0.0114521 Phosphatidylglycerol dioctadecanoyl + 0.00185936 Peptidoglycan polymer (n subunits) + 0.00185936 glycerol teichoic acid (n=45), linked, unsubstituted + 0.00185936 glycerol teichoic acid (n=45), linked, D-ala substituted + 0.00185936 glycerol teichoic acid (n=45), linked, glucose substituted + 0.0114521 Diisoheptadecanoylphosphatidylglycerol + 0.0114521 Dianteisoheptadecanoylphosphatidylglycerol + 0.00185936 Stearoyllipoteichoic acid (n=24), linked, unsubstituted + 0.00185936 Isoheptadecanoyllipoteichoic acid (n=24), linked, unsubstituted + 0.00185936 Anteisoheptadecanoyllipoteichoic acid (n=24), linked, unsubstituted + 0.00185936 Stearoyllipoteichoic acid (n=24), linked, glucose substituted + 0.00185936 Isoheptadecanoyllipoteichoic acid (n=24), linked, glucose substituted + 0.00185936 Anteisoheptadecanoyllipoteichoic acid (n=24), linked, glucose substituted + 0.00185936 Stearoyllipoteichoic acid (n=24), linked, N-acetyl-D-glucosamine + 0.00185936 Isoheptadecanoyllipoteichoic acid (n=24), linked, N-acetyl-D-glucosamine + 0.00185936 Anteisoheptadecanoyllipoteichoic acid (n=24), linked, N-acetyl-D-glucosamine + 0.00185936 Stearoyllipoteichoic acid (n=24), linked, D-alanine substituted + 0.00185936 Isoheptadecanoyllipoteichoic acid (n=24), linked, D-alanine substituted + 0.00185936 Anteisoheptadecanoyllipoteichoic acid (n=24), linked, D-alanine substituted + 0.0114521 Stearoylcardiolipin (B. subtilis) + 0.0114521 Isoheptadecanoylcardiolipin (B. subtilis) + 0.0114521 Anteisoheptadecanoylcardiolipin (B. subtilis) + Protein biosynthesis + DNA replication + RNA transcription => 40 ADP + 39.9864 Phosphate + 0.16341 PPi + 40 H+ + Biomass + 0.0136388 apo-ACP + 0.00743743 Peptidoglycan polymer (n-1 subunits) in the cytosol. Biomass, encoded by UNIVERSAL.
- H2O + ACP <=> Phosphopantetheine + apo-ACP in the cytosol. [Acyl-carrier-protein] 4'-pantetheine-phosphohydrolase (EC 3.1.4.14), encoded by GAPFILLING.
- Undecaprenyl-diphospho-N-acetylmuramoyl--N-acetylglucosamine-L-ala-D-glu-meso-2-6-diaminopimeloyl-D-ala-D-ala + Peptidoglycan polymer (n-1 subunits) <=> Bactoprenyl diphosphate + Peptidoglycan polymer (n subunits) in the cytosol. Peptidoglycan subunit synthesis, encoded by (peg.1821) or (peg.1906) or (peg.329).
- Prenol-45n teichoic acid + Peptidoglycan polymer (n-1 subunits) <=> Undecaprenylphosphate + glycerol teichoic acid (n=45), linked, unsubstituted in the cytosol. Teichoic acid (unsubstituted) export (EC 3.6.3.40), encoded by INITIALGAPFILLING.
- Undecaprenylphosphate + UDPMurAc(oyl-L-Ala-D-gamma-Glu-L-Lys-D-Ala-D-Ala) <=> UMP + MurAc(oyl-L-Ala-D-gamma-Glu-L-Lys-D-Ala-D-Ala)-diphospho- undecaprenol in the cytosol. UDPMurAc(oyl-L-Ala-D-gamma-Glu-L-Lys-D-Ala-D-Ala):undecaprenyl- (EC 2.7.8.13), encoded by peg.305.
- Uridine + dCTP <=> UMP + dCDP in the cytosol. dCTP:uridine 5'-phosphotransferase (EC 2.7.1.48), encoded by peg.1089.
- dATP + Uridine <=> UMP + dADP in the cytosol. dATP:uridine 5'-phosphotransferase (EC 2.7.1.48), encoded by peg.1089.
- dGTP + Uridine <=> UMP + dGDP in the cytosol. dGTP:uridine 5'-phosphotransferase (EC 2.7.1.48), encoded by peg.1089.
- ATP + UMP <=> ADP + UDP in the cytosol. ATP:nucleoside-phosphate phosphotransferase (EC 2.7.4.4), encoded by peg.2279.
- Uridine + TTP <=> UMP + dTDP in the cytosol. dTTP:uridine 5'-phosphotransferase (EC 2.7.1.48), encoded by peg.1089.
- ATP + Uridine <=> ADP + UMP in the cytosol. ATP:uridine 5'-phosphotransferase (EC 2.7.1.48), encoded by peg.1089.
- ITP + Uridine <=> IDP + UMP in the cytosol. ITP:uridine 5'-phosphotransferase (EC 2.7.1.48), encoded by peg.1089.
- ITP + Cytidine <=> CMP + IDP in the cytosol. ITP:cytidine 5'-phosphotransferase (EC 2.7.1.48), encoded by peg.1455.
- GTP + Uridine <=> GDP + UMP in the cytosol. GTP:uridine 5'-phosphotransferase (EC 2.7.1.48), encoded by peg.1089.
- UTP + Uridine <=> UDP + UMP in the cytosol. UTP:uridine 5'-phosphotransferase (EC 2.7.1.48), encoded by peg.1089.
- Undecaprenylphosphate + UDP-N-acetylmuramoyl-L-alanyl-D-glutamyl-6-carboxy-L-lysyl-D-alanyl- D-alanine <=> UMP + Undecaprenyl-diphospho-N-acetylmuramoyl-L-alanyl-D-glutamyl-meso-2-6-diaminopimeloyl-D-alanyl-D-alanine in the cytosol. UDPMurAc(oyl-L-Ala-D-gamma-Glu-L-Lys-D-Ala-D-Ala):undecaprenyl- (EC 2.7.8.13), encoded by peg.305.
- Uridine + dUTP <=> UMP + dUDP in the cytosol. dUTP:uridine 5'-phosphotransferase (EC 2.7.1.48), encoded by peg.1089.
- UDP-N-acetylglucosamine + Undecaprenylphosphate <=> UMP + Undecaprenyl diphospho N-acetyl-glucosamine in the cytosol. UDP-N-acetylglucosamine:undecaprenylphosphate N-acetylglucosamine -1-phosphate transferase (EC 2.7.8.33), encoded by INITIALGAPFILLING.
- H2O + 30 UDP-glucose + 30 UDP-N-acetyl-D-galactosamine <=> 30 UDP + 30 UMP + tcam in the cytosol. TECA4S, encoded by INITIALGAPFILLING.
- UDP-N-acetyl-D-mannosamine + Undecaprenyl diphospho N-acetyl-glucosamine <=> UDP + N-Acetyl-beta-D-mannosaminyl-1,4-N-acetyl-D- glucosaminyldiphosphoundecaprenol in the cytosol. UDP-N-acetyl-D-mannosamine:N-acetyl-beta-D- (EC 2.4.1.187), encoded by INITIALGAPFILLING.
- 45 CDPglycerol + N-Acetyl-beta-D-mannosaminyl-1,4-N-acetyl-D- glucosaminyldiphosphoundecaprenol <=> 45 CMP + Prenol-45n teichoic acid in the cytosol. CDP-glycerol:poly(glycerophosphate) glycerophosphotransferase (EC 2.7.8.12), encoded by INITIALGAPFILLING.
- 45 ATP + 45 D-Alanine + Prenol-45n teichoic acid => 45 PPi + 45 AMP + Prenol-45n teichoic acid-alanine substituted in the cytosol. D-alanine-poly(phosphoribitol) ligase (EC 6.1.1.13), encoded by peg.1976 and peg.1977 and peg.1978 and peg.1979.
- Prenol-45n teichoic acid-alanine substituted + Peptidoglycan polymer (n-1 subunits) <=> Undecaprenylphosphate + glycerol teichoic acid (n=45), linked, D-ala substituted in the cytosol. Teichoic acid (D-alanine substituted) export (EC 3.6.3.40), encoded by INITIALGAPFILLING.
- Prenol-45n teichoic acid-glucose substituted + Peptidoglycan polymer (n-1 subunits) <=> Undecaprenylphosphate + glycerol teichoic acid (n=45), linked, glucose substituted in the cytosol. Teichoic acid (glucose substituted) export (EC 3.6.3.40), encoded by INITIALGAPFILLING.
- 45 UDP-glucose + Prenol-45n teichoic acid <=> 45 UDP + Prenol-45n teichoic acid-glucose substituted in the cytosol. Poly(glycerol-phosphate) alpha-glucosyltransferase (EC 2.4.1.52), encoded by INITIALGAPFILLING.
- dUTP + Cytidine <=> CMP + dUDP in the cytosol. dUTP:cytidine 5'-phosphotransferase (EC 2.7.1.48), encoded by peg.1089.
- ATP + dUMP <=> ADP + dUDP in the cytosol. ATP:dTMP phosphotransferase (EC 2.7.4.4), encoded by peg.2279.
- UDP-N-acetylglucosamine + Undecaprenyl-diphospho-N-acetylmuramoyl-L-alanyl-D-glutamyl-meso-2-6-diaminopimeloyl-D-alanyl-D-alanine <=> UDP + Undecaprenyl-diphospho-N-acetylmuramoyl--N-acetylglucosamine-L-ala-D-glu-meso-2-6-diaminopimeloyl-D-ala-D-ala in the cytosol. UDP-N-acetylglucosamine-N-acetylmuramyl-(pentapeptide)pyrophosphoryl-undecaprenol N-acetylglucosamine transferase (EC 2.4.1.227), encoded by peg.604.
- ATP + NH3 + Undecaprenyl-diphospho-N-acetylmuramoyl--N-acetylglucosamine-L-ala-D-glu-meso-2-6-diaminopimeloyl-D-ala-D-ala => ADP + Phosphate + H+ + Undecaprenyl-diphospho-N-acetylmuramoyl-(N-acetylglucosamine)-L-alanyl-D-glutaminyl-meso-2,6-diaminopimeloyl-D-alanyl-D-alanine in the cytosol. Undecaprenyl-diphospho-N-acetylmuramoyl-(N-acetylglucosamine)- (EC 6.3.1.2), encoded by peg.444.
- NAD + TTP <=> NADP + dTDP in the cytosol. NAD kinase (dTTP) (EC 2.7.1.23), encoded by peg.1005.
- TTP + Cytidine <=> CMP + dTDP in the cytosol. dTTP:cytidine 5'-phosphotransferase (EC 2.7.1.48), encoded by peg.1089.
- ATP + dGDP <=> ADP + dGTP in the cytosol. ATP:nucleoside-diphosphate phosphatransferase (EC 2.7.4.6), encoded by peg.1773.
- dGTP + Cytidine <=> CMP + dGDP in the cytosol. dGTP:cytidine 5'-phosphotransferase (EC 2.7.1.48), encoded by peg.1089.
- dATP + GMP <=> GDP + dADP in the cytosol. guanylate kinase (GMP:dATP) (EC 2.7.4.8), encoded by peg.1581.
- dATP + Cytidine <=> CMP + dADP in the cytosol. dATP:cytidine 5'-phosphotransferase (EC 2.7.1.48), encoded by peg.1089.
- ATP + dADP <=> ADP + dATP in the cytosol. ATP:nucleoside-diphosphate phosphatransferase (EC 2.7.4.6), encoded by peg.1773.
- dCTP + Cytidine <=> CMP + dCDP in the cytosol. dCTP:cytidine 5'-phosphotransferase (EC 2.7.1.48), encoded by peg.1089.
- UDP-N-acetylglucosamine + MurAc(oyl-L-Ala-D-gamma-Glu-L-Lys-D-Ala-D-Ala)-diphospho- undecaprenol <=> UDP + Undecaprenyl-diphospho-N-acetylmuramoyl-(N-acetylglucosamine)-L-alanyl-gamma-D-glutamyl-L-lysyl-D-alanyl-D-alanine in the cytosol. UDP-N-acetylglucosamine-N-acetylmuramyl-(pentapeptide)pyrophosphoryl-undecaprenol N-acetylglucosamine transferase (EC 2.4.1.227), encoded by peg.604.
- ATP + NH3 + Undecaprenyl-diphospho-N-acetylmuramoyl-(N-acetylglucosamine)-L-alanyl-gamma-D-glutamyl-L-lysyl-D-alanyl-D-alanine => ADP + Phosphate + H+ + Undecaprenyl-diphospho-N-acetylmuramoyl-(N-acetylglucosamine)-L-alanyl-D-isoglutaminyl-L-lysyl-D-alanyl-D-alanine in the cytosol. Undecaprenyl-diphospho-N-acetylmuramoyl-(N-acetylglucosamine)- (EC 6.3.1.2), encoded by peg.444.
- H2O [cytosol] + ATP [cytosol] + L-Methionine S-oxide [extracellular] => ADP [cytosol] + Phosphate [cytosol] + H+ [cytosol] + L-Methionine S-oxide [cytosol]. L-methionine S-oxide transport via ABC system, encoded by peg.147 and peg.149 and peg.150.
- H2O + L-Methionine + trdox <=> L-Methionine S-oxide + trdrd in the cytosol. L-methionine:oxidized-thioredoxin S-oxidoreductase (EC 1.8.4.13), encoded by (peg.1216) or (peg.577).
- GDP + trdrd => H2O + dGDP + trdox in the cytosol. Ribonucleotide reductase: GDP (EC 1.17.4.1), encoded by peg.1065 and peg.1066 and peg.156.
- GTP + trdrd => H2O + dGTP + trdox in the cytosol. Ribonucleotide reductase: GTP (EC 1.17.4.2), encoded by peg.183.
- ADP + trdrd => H2O + dADP + trdox in the cytosol. Ribonucleotide reductase: ADP (EC 1.17.4.1), encoded by peg.1065 and peg.1066 and peg.156.
- CDP + trdrd => H2O + dCDP + trdox in the cytosol. 2'-Deoxycytidine diphosphate:oxidized-thioredoxin 2'-oxidoreductase (EC 1.17.4.1), encoded by peg.1065 and peg.1066 and peg.156.
- ATP + trdrd => H2O + dATP + trdox in the cytosol. Ribonucleotide reductase: ATP (EC 1.17.4.2), encoded by peg.183.
- UDP + trdrd => H2O + dUDP + trdox in the cytosol. 2'-Deoxyuridine 5'-diphosphate:oxidized-thioredoxin (EC 1.17.4.1), encoded by peg.1065 and peg.1066 and peg.156.
- UTP + trdrd => H2O + dUTP + trdox in the cytosol. Ribonucleotide reductase: UTP (EC 1.17.4.2), encoded by peg.183.
- H2O2 + trdrd => 2 H2O + trdox in the cytosol. hydrogen peroxide reductase (thioredoxin) (EC 1.11.1.-), encoded by (peg.1600) or (peg.1725).
- CTP + trdrd => H2O + dCTP + trdox in the cytosol. Ribonucleotide reductase: CTP (EC 1.17.4.2), encoded by peg.183.
- Phosphate [extracellular] + 3 Na+_Na [extracellular] <=> Phosphate [cytosol] + 3 Na+_Na [cytosol]. PIt8 (EC 2.A.58.-.-), encoded by peg.439.
- H+ [cytosol] + Na+_Na [extracellular] <=> H+ [extracellular] + Na+_Na [cytosol]. Proton sodium antiport, encoded by peg.573.
- Glycine [extracellular] + Na+_Na [extracellular] <=> Glycine [cytosol] + Na+_Na [cytosol]. glycine reversible transport via sodium symport, encoded by peg.369.
- H2O + Gly-Tyr <=> Glycine + L-Tyrosine in the cytosol. Gly-Try aminopeptidase (EC 3.4.11.2), encoded by (peg.172) or (peg.992).
- H2O + Gly-Phe <=> Glycine + L-Phenylalanine in the cytosol. Gly-Phe aminopeptidase (EC 3.4.11.2), encoded by (peg.172) or (peg.992).
- H2O + gly-asp-L <=> Glycine + L-Aspartate in the cytosol. aminopeptidase (EC 3.4.13.18), encoded by (peg.172) or (peg.992).
- H2O + Gly-Leu <=> Glycine + L-Leucine in the cytosol. Gly-Leu aminopeptidase (EC 3.4.11.2), encoded by (peg.172) or (peg.992).
- H2O + Gly-Met <=> Glycine + L-Methionine in the cytosol. aminopeptidase (EC 3.4.13.18), encoded by (peg.172) or (peg.992).
- H2O + Gly-Cys <=> Glycine + L-Cysteine in the cytosol. Gly-Cys aminopeptidase (EC 3.4.11.2), encoded by (peg.172) or (peg.992).
- H2O + gly-glu-L <=> L-Glutamate + Glycine in the cytosol. aminopeptidase, encoded by (peg.172) or (peg.992).
- H2O + ala-L-glu-L <=> L-Glutamate + L-Alanine in the cytosol. aminopeptidase, encoded by (peg.172) or (peg.992).
- 2-Oxoglutarate + 4-Hydroxy-L-glutamate <=> L-Glutamate + 4-Hydroxy-2-oxoglutarate in the cytosol. 4-Hydroxy-L-glutamate:2-oxoglutarate aminotransferase (EC 2.6.1.23), encoded by (peg.1398) or (peg.1806).
- ATP + L-Glutamate + 10-Formyltetrahydrofolate => ADP + Phosphate + H+ + 10-Formyl-THF-L-glutamate in the cytosol. 10-Formyltetrahydrofolate:L-glutamate ligase (ADP-forming) (EC 6.3.2.12), encoded by (peg.178) or (peg.267).
- H2O + GSH <=> L-Glutamate + Cys-Gly in the cytosol. glutathione hydralase (periplasmic) (EC 2.3.2.2), encoded by GAPFILLING.
- 2-Oxoglutarate + Ornithine <=> L-Glutamate + L-Glutamate5-semialdehyde in the cytosol. L-Ornithine:2-oxo-acid aminotransferase (EC 2.6.1.13), encoded by GAPFILLING.
- L-Glutamate5-semialdehyde => H2O + H+ + 1-Pyrroline-5-carboxylate in the cytosol. L-glutamate 5-semialdehyde dehydratase (spontaneous), spontaneous (no gene).
- H2O + Cys-Gly <=> Glycine + L-Cysteine in the cytosol. membrane alanyl aminopeptidase (EC 3.4.11.2), encoded by (peg.172) or (peg.992).
- H2O + L-alanylglycine <=> Glycine + L-Alanine in the cytosol. aminopeptidase (EC 3.4.13.18), encoded by (peg.172) or (peg.992).
- H2O + Gly-Gln <=> Glycine + L-Glutamine in the cytosol. aminopeptidase (EC 3.4.13.18), encoded by (peg.172) or (peg.992).
- H2O + gly-asn-L <=> Glycine + L-Asparagine in the cytosol. aminopeptidase, encoded by (peg.172) or (peg.992).
- L-Alanine + Glyoxalate <=> Pyruvate + Glycine in the cytosol. L-Alanine:glyoxylate aminotransferase (EC 2.6.1.44), encoded by GAPFILLING.
- D-Glucose [extracellular] + Phosphoenolpyruvate [cytosol] <=> Pyruvate [cytosol] + D-glucose-6-phosphate [cytosol]. Glucose-phosphotransferase (PTS) system, encoded by peg.668 and peg.1063 and peg.1062.
- Phosphoenolpyruvate [cytosol] + D-Fructose [extracellular] <=> Pyruvate [cytosol] + D-fructose-1-phosphate [cytosol]. D-fructose transport via PEP:Pyr PTS, encoded by peg.780 and peg.1063 and peg.1062.
- Phosphoenolpyruvate [cytosol] + N-Acetyl-D-glucosamine [extracellular] <=> Pyruvate [cytosol] + N-Acetyl-D-glucosamine 6-phosphate [cytosol]. N-Acetyl-D-glucosamine transport via PEP:Pyr PTS, encoded by peg.2260 and peg.1063 and peg.1062.
- Phosphoenolpyruvate [cytosol] + Salicin [extracellular] <=> Pyruvate [cytosol] + Salicin-6P [cytosol]. salicin transport via PEP:Pyr PTS, encoded by peg.505.
- Phosphoenolpyruvate [cytosol] + CELB [extracellular] <=> Pyruvate [cytosol] + cellobiose 6-phoshate [cytosol]. cellobiose transport via PEP:Pyr PTS, encoded by (peg.1832 and peg.1833 and peg.1834) or (peg.2082 and peg.229 and peg.230) or (peg.278 and peg.280 and peg.282) or (peg.421).
- Phosphoenolpyruvate [cytosol] + TRHL [extracellular] <=> Pyruvate [cytosol] + Trehalose 6-phosphate [cytosol]. trehalose transport via PEP:Pyr PTS (EC 2.7.1.69), encoded by peg.2179 and peg.1063 and peg.1062.
- Phosphoenolpyruvate [cytosol] + LACT [extracellular] <=> Pyruvate [cytosol] + Lactose-6-phosphate [cytosol]. Lactose transport via PEP:Pyr PTS, encoded by (peg.1069 and peg.1070) or (peg.423 and peg.425).
- Phosphoenolpyruvate [cytosol] + D-Mannose [extracellular] <=> Pyruvate [cytosol] + D-mannose-6-phosphate [cytosol]. D-mannose transport via PEP:Pyr PTS, encoded by peg.259 and peg.260 and peg.261 and peg.1063 and peg.1062.
- Phosphoenolpyruvate [cytosol] + Sucrose [extracellular] <=> Pyruvate [cytosol] + 6-Phosphosucrose [cytosol]. sucrose transport via PEP:Pyr PTS, encoded by peg.1565 and peg.1063 and peg.1062.
- Phosphoenolpyruvate [cytosol] + D-Mannitol [extracellular] <=> Pyruvate [cytosol] + D-mannitol-1-phosphate [cytosol]. mannitol transport via PEP:Pyr PTS, encoded by peg.356 and peg.358 and peg.1063 and peg.1062.
- Phosphoenolpyruvate [cytosol] + Maltose [extracellular] <=> Pyruvate [cytosol] + maltose-6-phosphate [cytosol]. maltose transport via PEP:Pyr PTS, encoded by peg.668 and peg.1063 and peg.1062.
- Phosphoenolpyruvate [cytosol] + Ursin [extracellular] <=> Pyruvate [cytosol] + Arbutin-6P [cytosol]. arbutin transport via PEP:Pyr PTS, encoded by peg.505.
- Phosphoenolpyruvate [cytosol] + Dulcose [extracellular] <=> Pyruvate [cytosol] + Galactitol 1-phosphate [cytosol]. Galactitol transport via PEP:Pyr PTS, encoded by peg.1063 and peg.1062.
- Phosphoenolpyruvate [cytosol] + D-Fructose [extracellular] <=> Pyruvate [cytosol] + D-fructose-6-phosphate [cytosol]. Fructose transport via PEP:Pyr PTS (f6p generating), encoded by peg.1063 and peg.1062.
- Phosphoenolpyruvate [cytosol] + GLUM [extracellular] <=> Pyruvate [cytosol] + D-Glucosamine phosphate [cytosol]. D-glucosamine transport via PEP:Pyr PTS, encoded by peg.1063 and peg.1062.
- Phosphoenolpyruvate [cytosol] + N-Acetyl-D-mannosamine [extracellular] <=> Pyruvate [cytosol] + N-Acetylmannosamine 6-phosphate [cytosol]. N-acetyl-D-mannosamine transport via PTS, encoded by peg.1063 and peg.1062.
- Phosphoenolpyruvate [cytosol] + Sorbitol [extracellular] <=> Pyruvate [cytosol] + Sorbitol 6-phosphate [cytosol]. D-sorbitol transport via PEP:Pyr PTS, encoded by peg.1063 and peg.1062.
- H2O + Arbutin-6P <=> D-glucose-6-phosphate + Quinol in the cytosol. Arbutin 6-phosphate glucohydrolase (EC 3.2.1.86), encoded by (peg.276) or (peg.506) or (peg.646).
- D-glucose-6-phosphate <=> beta-D-Glucose 6-phosphate in the cytosol. alpha-D-Glucose 6-phosphate ketol-isomerase (EC 5.1.3.15), encoded by peg.1879.
- H2O + Salicin-6P <=> D-glucose-6-phosphate + Saligenin in the cytosol. Salicin 6-phosphate glucohydrolase (EC 3.2.1.86), encoded by (peg.276) or (peg.506) or (peg.646).
- H2O + cellobiose 6-phoshate <=> D-Glucose + D-glucose-6-phosphate in the cytosol. 6-Phospho-beta-D-glucosyl-(1,4)-D-gluxose glucohydrolase (EC 3.2.1.86), encoded by (peg.276) or (peg.506) or (peg.646).
- H2O + CELB <=> 2 D-Glucose in the cytosol. 1,4-beta-D-Glucan glucohydrolase (EC 3.2.1.74), encoded by (peg.1831) or (peg.244).
- H2O + alpha-Methyl-D-glucoside <=> D-Glucose + Methanol in the cytosol. beta-glucosidase (methyl-alpha-D-glucoside) (EC 3.2.1.21), encoded by (peg.1831) or (peg.244).
- H2O + beta-Methylglucoside <=> D-Glucose + Methanol in the cytosol. beta-glucosidase (EC 3.2.1.21), encoded by (peg.1831) or (peg.244).
- Maltose + Amylotriose <=> D-Glucose + Maltotetraose in the cytosol. Amylomaltase (maltotriose) (EC 2.4.1.25, 2.4.1.8, 3.2.1.20), encoded by peg.1914.
- Maltose + Maltotetraose <=> D-Glucose + Maltopentaose in the cytosol. Amylomaltase (maltotetraose) (EC 2.4.1.25, 2.4.1.8, 3.2.1.20), encoded by peg.1914.
- Maltose + Maltopentaose <=> D-Glucose + Maltohexaose in the cytosol. Amylomaltase (maltopentaose) (EC 2.4.1.25, 2.4.1.8, 3.2.1.20), encoded by peg.1914.
- Maltose + Maltohexaose <=> D-Glucose + Maltoheptaose in the cytosol. Amylomaltase (maltohexaose) (EC 2.4.1.25), encoded by peg.1914.
- Phosphate + H+ + Maltoheptaose <=> Glucose-1-phosphate + Maltohexaose in the cytosol. Maltodextrin phosphorylase (maltoheptaose), encoded by peg.1913.
- Phosphate + H+ + Maltopentaose <=> Glucose-1-phosphate + Maltotetraose in the cytosol. Maltodextrin phosphorylase (maltopentaose), encoded by peg.1913.
- Phosphate + H+ + Maltohexaose <=> Glucose-1-phosphate + Maltopentaose in the cytosol. Maltodextrin phosphorylase (maltohexaose), encoded by peg.1913.
- Phosphate + H+ + Glycogen <=> Glucose-1-phosphate + glycogen(n-1) in the cytosol. cpd00155 phosphorylase, encoded by peg.1913.
- Glucose-1-phosphate <=> D-glucose-6-phosphate in the cytosol. alpha-D-Glucose 1-phosphate 1,6-phosphomutase (EC 5.4.2.5), encoded by peg.1350.
- ADPglucose + glycogen(n-1) <=> ADP + Glycogen in the cytosol. glycogen synthase (ADPGlc) (EC 2.4.1.21), encoded by peg.1032.
- D-fructose-1-phosphate <=> Glycerone-phosphate + D-Glyceraldehyde in the cytosol. D-Fructose 1-phosphate D-glyceraldehyde-3-phosphate-lyase (EC 4.1.2.13), encoded by peg.530.
- Glycerone-phosphate + Iminoaspartate => 2 H2O + Phosphate + H+ + Quinolinate in the cytosol. quinolinate synthase (EC 2.5.1.72), encoded by GAPFILLING.
- H2O + Ala-Gln <=> L-Alanine + L-Glutamine in the cytosol. aminopeptidase (EC 3.4.13.18), encoded by (peg.172) or (peg.992).
- H2O + H+ + met-L-ala-L <=> L-Alanine + L-Methionine in the cytosol. aminopeptidase, encoded by (peg.172) or (peg.992).
- H2O + ala-L-Thr-L <=> L-Alanine + L-Threonine in the cytosol. aminopeptidase, encoded by (peg.172) or (peg.992).
- H2O + Ala-Leu <=> L-Alanine + L-Leucine in the cytosol. aminopeptidase (EC 3.4.13.18), encoded by (peg.172) or (peg.992).
- H2O + Ala-His <=> L-Alanine + L-Histidine in the cytosol. aminopeptidase (EC 3.4.13.18), encoded by (peg.172) or (peg.992).
- H2O + ala-L-asp-L <=> L-Alanine + L-Aspartate in the cytosol. aminopeptidase (EC 3.4.13.18), encoded by (peg.172) or (peg.992).
- ATP + L-Alanine + UDP-MurNAc => ADP + Phosphate + H+ + UDP-N-acetylmuramoyl-L-alanine in the cytosol. UDP-N-acetylmuramate:L-alanine ligase (ADP-forming) (EC 6.3.2.8), encoded by peg.1372.
- ATP + D-Glutamate + UDP-N-acetylmuramoyl-L-alanine => ADP + Phosphate + H+ + UDP-N-acetylmuramoyl-L-alanyl-D-glutamate in the cytosol. UDP-N-acetylmuramoyl-L-alanine:D-glutamate ligase(ADP-forming) (EC 6.3.2.9), encoded by peg.603.
- L-Aspartate + Carbamoylphosphate => Phosphate + 2 H+ + N-Carbamoyl-L-aspartate in the cytosol. Carbamoyl-phosphate:L-aspartate carbamoyltransferase (EC 2.1.3.2), encoded by peg.1154.
- H2O + S-Dihydroorotate <=> H+ + N-Carbamoyl-L-aspartate in the cytosol. (S)-Dihydroorotate amidohydrolase (EC 3.5.2.3), encoded by peg.1053.
- O2 + L-Aspartate => H2O2 + H+ + Iminoaspartate in the cytosol. L-aspartate oxidase (EC 1.4.3.16), encoded by GAPFILLING.
- L-Aspartate + H+ => CO2 + beta-Alanine in the cytosol. L-Aspartate 1-carboxy-lyase (EC 4.1.1.15), encoded by GAPFILLING.
- ATP + beta-Alanine + Pantoate => PPi + AMP + PAN in the cytosol. (R)-Pantoate:beta-alanine ligase (AMP-forming) (EC 6.3.2.1), encoded by GAPFILLING.
- L-Aspartate <=> NH3 + Fumarate in the cytosol. L-Aspartate ammonia-lyase (EC 4.3.1.1), encoded by GAPFILLING.
- H+ [extracellular] + L-Leucine [extracellular] <=> H+ [cytosol] + L-Leucine [cytosol]. Branched chain amino acid:H+ symporter (Leucine), encoded by peg.551.
- H2O + 2 ATP + L-Glutamine + H2CO3 => 2 ADP + Phosphate + L-Glutamate + H+ + Carbamoylphosphate in the cytosol. Carbon-dioxide:L-glutamine amido-ligase (ADP-forming, (EC 6.3.5.5), encoded by peg.1152 and peg.1153.
- ATP + L-Tyrosine + L-Cysteine + 1-deoxy-D-xylulose5-phosphate => H2O + CO2 + PPi + AMP + L-Alanine + 4-Methyl-5--2-phosphoethyl-thiazole + 4-Hydroxy-benzylalcohol in the cytosol. thiazole phosphate synthesis, encoded by peg.1001.
- H2O + H+ + dCMP => NH3 + dUMP in the cytosol. dCMP aminohydrolase (EC 3.5.4.12), encoded by peg.654.
- H2O [cytosol] + ATP [cytosol] + D-Glucose [extracellular] => ADP [cytosol] + Phosphate [cytosol] + D-Glucose [cytosol] + H+ [cytosol]. D-Glucose-ABC transport (EC 7.5.2.-), encoded by (peg.1436) or (peg.1616 and peg.1617 and peg.1618) or (peg.1708 and peg.1709 and peg.1710).
- ATP + CoA + H+ + fa11 => PPi + AMP + fa11coa in the cytosol. FACOAL170(ISO) (EC 6.2.1.3), encoded by peg.966.
- fa11coa + 1-isoheptadecanoyl-sn-glycerol 3-phosphate => CoA + 1,2-diisoheptadecanoyl-sn-glycerol 3-phosphate in the cytosol. isoheptadecanoyl-1-acylglycerol-3-phosphate O-acyltransferase (EC 2.3.1.51), encoded by peg.2198.
- CTP + 1,2-diisoheptadecanoyl-sn-glycerol 3-phosphate <=> PPi + CDP-1,2-diisoheptadecanoylglycerol in the cytosol. isoheptadecanoyl-phosphatidate cytidylyltransferase (EC 2.7.7.41), encoded by peg.241.
- Glycerol-3-phosphate + CDP-1,2-diisoheptadecanoylglycerol <=> CMP + Diisoheptadecanoylphosphatidylglycerophosphate in the cytosol. isoheptadecanoyl-CDPdiacylglycerol:sn-glycerol-3-phosphate 3-phosphatidyltransferase (EC 2.7.8.5), encoded by peg.2024.
- H2O + Diisoheptadecanoylphosphatidylglycerophosphate => Phosphate + H+ + Diisoheptadecanoylphosphatidylglycerol in the cytosol. isoheptadecanoyl-Phosphatidylglycerophosphate phosphohydrolase (EC 3.1.3.27), encoded by peg.1730.
- 2 Diisoheptadecanoylphosphatidylglycerol <=> Glycerol + Isoheptadecanoylcardiolipin (B. subtilis) in the cytosol. isoheptadecanoyl-cardiolipin synthase, encoded by peg.2195.
- H2O + Glycerophosphoglycerol <=> Glycerol-3-phosphate + Glycerol in the cytosol. Glycerophosphodiester phosphodiesterase (Glycerophosphoglycerol) (EC 3.1.4.46), encoded by peg.2076.
- Glycerol-3-phosphate + Tetradecenoyl-ACP => ACP + 1-tetradec-7-enoyl-sn-glycerol 3-phosphate in the cytosol. glycerol-3-phosphate acyltransferase (C14:1) (EC 2.3.1.15), encoded by peg.37 and peg.755.
- Isobutyryl-CoA + ACP <=> CoA + isobutyryl-ACP in the cytosol. 2-methylpropionyl-CoA:[acyl-carrier-protein] transferase (EC 2.3.1.0), encoded by peg.380.
- H+ + Malonyl-acyl-carrierprotein- + isobutyryl-ACP => CO2 + ACP + 4-methyl-3-oxo-pentanoyl-ACP in the cytosol. 2-methylpropionyl-ACP:malonyl-[acyl-carrier-protein] C-acyltransferase (decarboxylating) (EC 2.3.1.0), encoded by peg.2118 and peg.377.
- 2-Methylbutyryl-CoA + ACP <=> CoA + 2-methylbutyryl-ACP in the cytosol. 2-methylbutanoyl-CoA:[acyl-carrier-protein] transferase (EC 2.3.1.0), encoded by peg.380.
- H+ + Malonyl-acyl-carrierprotein- + 2-methylbutyryl-ACP => CO2 + ACP + 4-methyl-3-oxo-hexanoyl-ACP in the cytosol. 4-methyl-3-oxo-hexanoyl-ACP:malonyl-[acyl-carrier-protein] C-acyltransferase (decarboxylating) (EC 2.3.1.0), encoded by peg.2118 and peg.377.
- Isovaleryl-CoA + ACP <=> CoA + isovaleryl-ACP in the cytosol. 3-methylbutanoyl-CoA:[acyl-carrier-protein] transferase (EC 2.3.1.0), encoded by peg.380.
- H+ + Malonyl-acyl-carrierprotein- + isovaleryl-ACP => CO2 + ACP + 5-methyl-3-oxo-hexanoyl-ACP in the cytosol. 3-methylbutanoyl-ACP:malonyl-[acyl-carrier-protein] C-acyltransferase (decarboxylating) (EC 2.3.1.0), encoded by peg.2118 and peg.377.
- CoA + 14-methyl-pentadecanoyl-ACP <=> fa6coa + ACP in the cytosol. 14-methyl-pentadecanoyl-ACP:[acyl-carrier-protein] transferase (EC 2.3.1.0), encoded by peg.380.
- fa6coa + 1-isohexadecanoyl-sn-glycerol 3-phosphate => CoA + 1,2-diisohexadecanoyl-sn-glycerol 3-phosphate in the cytosol. isohexadecanoyl-1-acylglycerol-3-phosphate O-acyltransferase (EC 2.3.1.51), encoded by peg.2198.
- CTP + 1,2-diisohexadecanoyl-sn-glycerol 3-phosphate <=> PPi + CDP-1,2-diisohexadecanoylglycerol in the cytosol. isohexadecanoyl-phosphatidate cytidylyltransferase (EC 2.7.7.41), encoded by peg.241.
- Glycerol-3-phosphate + CDP-1,2-diisohexadecanoylglycerol <=> CMP + Diisohexadecanoylphosphatidylglycerophosphate in the cytosol. isohexadecanoyl-CDPdiacylglycerol:sn-glycerol-3-phosphate 3-phosphatidyltransferase (EC 2.7.8.5), encoded by peg.2024.
- H2O + Diisohexadecanoylphosphatidylglycerophosphate => Phosphate + H+ + Diisohexadecanoylphosphatidylglycerol in the cytosol. isohexadecanoyl-Phosphatidylglycerophosphate phosphohydrolase (EC 3.1.3.27), encoded by peg.1730.
- 2 Diisohexadecanoylphosphatidylglycerol <=> Glycerol + Isohexadecanoylcardiolipin (B. subtilis) in the cytosol. isohexadecanoyl-cardiolipin synthase, encoded by peg.2195.
- 2 Dianteisoheptadecanoylphosphatidylglycerol <=> Glycerol + Anteisoheptadecanoylcardiolipin (B. subtilis) in the cytosol. anteisoheptadecanoyl-cardiolipin synthase, encoded by peg.2195.
- 2 Dianteisopentadecanoylphosphatidylglycerol <=> Glycerol + Anteisopentadecanoylcardiolipin (B. subtilis) in the cytosol. anteisopentadecanoyl-cardiolipin synthase, encoded by peg.2195.
- 2 Diisopentadecanoylphosphatidylglycerol <=> Glycerol + Isopentadecanoylcardiolipin (B. subtilis) in the cytosol. isopentadecanoyl-cardiolipin synthase, encoded by peg.2195.
- 2 Phosphatidylglycerol dioctadecanoyl <=> Glycerol + Stearoylcardiolipin (B. subtilis) in the cytosol. stearoyl-cardiolipin synthase, encoded by peg.2195.
- 2 Diisotetradecanoylphosphatidylglycerol <=> Glycerol + Isotetradecanoylcardiolipin (B. subtilis) in the cytosol. isotetradecanoyl-cardiolipin synthase, encoded by peg.2195.
- Glycerol [cytosol] <=> Glycerol [extracellular]. glycerol transport in/out via diffusion reversible, encoded by peg.1985.
- 2 Phosphatidylglycerol ditetradecanoyl <=> Glycerol + Myristoylcardiolipin (B. subtilis) in the cytosol. myristoyl-cardiolipin synthase, encoded by peg.2195.
- 2 Phosphatidylglycerol dihexadecanoyl <=> Glycerol + Palmitoylcardiolipin (B. subtilis) in the cytosol. palmitoyl-cardiolipin synthase, encoded by peg.2195.
- ATP + 1,2-Diisohexadecanoyl-sn-glycerol <=> ADP + 1,2-diisohexadecanoyl-sn-glycerol 3-phosphate in the cytosol. isohexadecanoyl-Diacylglycerol kinase (EC 2.7.1.107), encoded by peg.870.
- Glycerol-3-phosphate + fa6coa => CoA + 1-isohexadecanoyl-sn-glycerol 3-phosphate in the cytosol. isohexadecanoyl-glycerol-3-phosphate O-acyltransferase (EC 2.3.1.15), encoded by peg.37 and peg.755.
- CoA + 12-methyl-tridecanoyl-ACP <=> fa1coa + ACP in the cytosol. 12-methyl-tridecanoyl-ACP:[acyl-carrier-protein] transferase (EC 2.3.1.0), encoded by peg.380.
- Glycerol-3-phosphate + fa1coa => CoA + 1-isotetradecanoyl-sn-glycerol 3-phosphate in the cytosol. isotetradecanoyl-glycerol-3-phosphate O-acyltransferase (EC 2.3.1.15), encoded by peg.37 and peg.755.
- fa1coa + 1-isotetradecanoyl-sn-glycerol 3-phosphate => CoA + 1,2-diisotetradecanoyl-sn-glycerol 3-phosphate in the cytosol. isotetradecanoyl-1-acylglycerol-3-phosphate O-acyltransferase (EC 2.3.1.51), encoded by peg.2198.
- ATP + 1,2-Diisotetradecanoyl-sn-glycerol <=> ADP + 1,2-diisotetradecanoyl-sn-glycerol 3-phosphate in the cytosol. isotetradecanoyl-Diacylglycerol kinase (EC 2.7.1.107), encoded by peg.870.
- CTP + 1,2-diisotetradecanoyl-sn-glycerol 3-phosphate <=> PPi + CDP-1,2-diisotetradecanoylglycerol in the cytosol. isotetradecanoyl-phosphatidate cytidylyltransferase (EC 2.7.7.41), encoded by peg.241.
- Glycerol-3-phosphate + CDP-1,2-diisotetradecanoylglycerol <=> CMP + Diisotetradecanoylphosphatidylglycerophosphate in the cytosol. isotetradecanoyl-CDPdiacylglycerol:sn-glycerol-3-phosphate 3-phosphatidyltransferase (EC 2.7.8.5), encoded by peg.2024.
- H2O + Diisotetradecanoylphosphatidylglycerophosphate => Phosphate + H+ + Diisotetradecanoylphosphatidylglycerol in the cytosol. isotetradecanoyl-Phosphatidylglycerophosphate phosphohydrolase (EC 3.1.3.27), encoded by peg.1730.
- CoA + Myristoyl-ACP <=> Myristoyl-CoA + ACP in the cytosol. tetradecanoyl-ACP:[acyl-carrier-protein] transferase (EC 2.3.1.1), encoded by peg.380.